Pathway: Inositol phosphate metabolism - Weissella ceti WS105
KEGG pathway wci00562
Organism: Weissella ceti WS105 (Prokaryotes > Bacteria > Bacilli > Weissella)
Projected from a reference pathway through KEGG orthologs, so not all of it need apply to this organism.
Class: Metabolism > Carbohydrate metabolism

Reactions
* 1D-myo-Inositol 3-phosphate => myo-Inositol. 1D-myo-Inositol 3-phosphate + H2O <=> myo-Inositol + Orthophosphate (R01187, EC 3.1.3.25). Catalysed by myo-inositol-1(or 4)-monophosphatase: WS105_0479.
* Inositol 1-phosphate => myo-Inositol. Inositol 1-phosphate + H2O <=> myo-Inositol + Orthophosphate (R01185, EC 3.1.3.25). Catalysed by myo-inositol-1(or 4)-monophosphatase: WS105_0479.
* Glycerone phosphate => D-Glyceraldehyde 3-phosphate. D-Glyceraldehyde 3-phosphate <=> Glycerone phosphate (R01015, EC 5.3.1.1). Catalysed by triosephosphate isomerase (TIM): WS105_0195, WS105_0799.
* myo-Inositol 4-phosphate => myo-Inositol. myo-Inositol 4-phosphate + H2O <=> myo-Inositol + Orthophosphate (R01186, EC 3.1.3.25). Catalysed by myo-inositol-1(or 4)-monophosphatase: WS105_0479.
